Alanine and aspartate metabolism in Campylobacter coli H8
Subsystem of AGORA2 Campylobacter coli H8, a genome-scale metabolic model of Campylobacter coli H8, version 2.01. It holds 10 reactions and 17 genes.

1. Alanine Racemase, EC 5.1.1.1
   L-alanine ⇌ D-alanine  (cytosol)
   Genes: CCO93_RS01130 or FOC43_RS02950 [WP_002779590.1]

2. D-alanine--D-alanine ligase (EC 6.3.2.4)
   2 D-alanine + ATP → ADP + D-Alanyl-D-alanine + H+ + phosphate  (cytosol)

3. N-Acetyl-L-Aspartate Amidohydrolase, EC 3.5.1.15
   N-acetyl-L-aspartate(2-) + H2O → Acetate + L-aspartate  (cytosol)
   Genes: CCO93_RS07715

4. Argininosuccinate Synthase, EC 6.3.4.5
   L-aspartate + ATP + L-citrulline → AMP + N(omega)-(L-Arginino)succinate + H+ + Diphosphate  (cytosol)
   Genes: WP_002842797.1 or CCO93_RS06730

5. Argininosuccinate Lyase, EC 4.3.2.1
   N(omega)-(L-Arginino)succinate ⇌ L-arginine + Fumarate  (cytosol)
   Genes: WP_002843310.1 or CCO93_RS03525

6. L Aspartate ammonia ligase ADP forming
   L-aspartate + ATP + Ammonium ⇌ ADP + L-asparagine + H+ + phosphate  (cytosol)
   Genes: WP_002843100.1

7. L-Asparagine:hydroxylamine gamma-aspartyltransferase
   L-asparagine + H+ + Hydroxylamine ⇌ L-Aspartylhydroxamate + Ammonium  (cytosol)
   Genes: WP_002842634.1

8. L-Asparagine Amidohydrolase / Cyanoamino Acid Metabolism / Nitrogen Metabolism Ec:3.5.1.1 Ec:3.5.1.38
   L-asparagine + H2O → L-aspartate + Ammonium  (cytosol)
   Genes: CCO93_RS08660 or WP_002779281.1

9. L-aspartase, EC 4.3.1.1
   L-aspartate → Fumarate + Ammonium  (cytosol)
   Genes: aspA [WP_002778788.1] or CCO93_RS02635

10. Aspartate Transaminase, EC 2.6.1.1
   2-Oxoglutarate + L-aspartate ⇌ L-glutamate + Oxaloacetate  (cytosol)
   Genes: WP_002778622.1 or CCO93_RS01795 or CCO93_RS05950 or FOC43_RS03865 [WP_002780059.1]